Aminosugar metabolism in Finegoldia magna SY403409CC001050417
Subsystem of AGORA2 Finegoldia magna SY403409CC001050417, a genome-scale metabolic model of Finegoldia magna SY403409CC001050417, version 2.01. It holds 7 reactions and 4 genes.

reaction | equation | compartment | EC | gene rule | PMID
Glutamine-Fructose-6-Phosphate Transaminase | D-Fructose 6-phosphate + L-glutamine => D-Glucosamine 6-phosphate + L-glutamate | cytosol | 2.6.1.16 | 866779.4.1868.peg | -
UDP-N-Acetylglucosamine Diphosphorylase | N-Acetyl-D-glucosamine 1-phosphate + H+ + UTP => Diphosphate + UDP-N-acetyl-alpha-D-glucosamine(2-) | cytosol | 2.7.7.23 | 866779.4.608_5_4.peg | -
UDP-N-acetylglucosamine 2-epimerase | UDP-N-acetyl-alpha-D-glucosamine(2-) <=> UDP-N-acetyl-D-mannosamine | cytosol | 5.1.3.14 | HMPREF9489_RS06890 | -
beta-1,4-N-acetylmannosaminyltransferase | UDP-N-acetyl-D-mannosamine + Undecaprenyl diphospho N-acetyl-glucosamine <=> N-Acetyl-beta-D-mannosaminyl-1,4-N-acetyl-D- glucosaminyldiphosphoundecaprenol + H+ + UDP | cytosol | 2.4.1.187 | - | -
UDP-N-acetyl-D-glucosamine 2-epimerase (Hydrolysis) | H2O + UDP-N-acetyl-alpha-D-glucosamine(2-) <=> N-acetyl-D-mannosamine + H+ + UDP | cytosol | 3.2.1.183, 5.1.3.14, 5.1.3.7 | HMPREF9489_RS06890 | -
UDP-N-Acetylglucosamine 4-Epimerase | UDP-N-acetyl-alpha-D-glucosamine(2-) <=> UDP-N-acetyl-D-galactosamine(2-) | cytosol | 5.1.3.7 | - | -
UDP-N-acetylglucosamine 1-carboxyvinyltransferase (EC 2.5.1.7) | Phosphoenolpyruvate + UDP-N-acetyl-alpha-D-glucosamine(2-) <=> phosphate + UDP-N-acetyl-3-O-(1-carboxyvinyl)-D-glucosamine | cytosol | 2.5.1.7 | HMPREF9489_RS01320 | -

Genes: 866779.4.1868.peg, HMPREF9489_RS06890, HMPREF9489_RS01320, 866779.4.608_5_4.peg